# Ascorbate and aldarate metabolism - Bacillus cereus E33L
KEGG pathway bcz00053
Organism: Bacillus cereus E33L (Prokaryotes > Bacteria > Bacilli > Bacillus)
Projected from a reference pathway through KEGG orthologs, so not all of it need apply to this organism.
Class: Metabolism > Carbohydrate metabolism

Reactions
* UDP-glucose => UDP-glucuronate. UDP-glucose + H2O + 2 NAD+ <=> UDP-glucuronate + 2 NADH + 2 H+ (R00286, EC 1.1.1.22). Catalysed by UDPglucose 6-dehydrogenase: ugd (BCE33L4894).
* Ascorbate => L-Ascorbate 6-phosphate. Protein N(pi)-phospho-L-histidine + Ascorbate <=> Protein histidine + L-Ascorbate 6-phosphate (R07671, EC 2.7.1.194). Catalysed by ascorbate PTS system EIIC component: BCE33L2662.
* L-Galactose => L-Galactono-1,4-lactone. L-Galactose + NAD+ <=> L-Galactono-1,4-lactone + NADH + H+ (R07675, EC 1.1.1.122). Catalysed by D-threo-aldose 1-dehydrogenase: fdh (BCE33L3116).
* D-Glucuronolactone <=> D-Glucarate. D-Glucuronolactone + NAD+ + 2 H2O <=> D-Glucarate + NADH + H+ (R02957, EC 1.2.1.3). Catalysed by aldehyde dehydrogenase (NAD+): BCE33L1178, aldA (BCE33L2556), dhaS (BCE33L3263).
* 2,5-Dioxopentanoate <=> 2-Oxoglutarate. 2,5-Dioxopentanoate + NADP+ + H2O <=> 2-Oxoglutarate + NADPH + H+ (R00264, EC 1.2.1.3). Catalysed by aldehyde dehydrogenase (NAD+): BCE33L1178, aldA, dhaS.

Other genes on the map
* BCE33L2663: possible sugar phosphotransferase component II
